Glycerophospholipid metabolism in Lactobacillus delbrueckii
Subsystem of 1584.0 (lanl/friendlyNets), a genome-scale metabolic model of Lactobacillus delbrueckii. It holds 5 reactions and 5 genes.
The model file names no subsystems; reactions are grouped by the subsystem or pathway that their identifiers have in BiGG, VMH, KEGG or MetaCyc, so a group may be only a fragment of its pathway.

- Glycerophosphocholine + H2O => Choline + H+ + Glycerol-3-phosphate in the cytosol. sn-Glycero-3-phosphocholine glycerophosphohydrolase (EC 3.1.4.2, 3.1.4.46), encoded by UNL37904.1.
- NADP + Glycerol-3-phosphate <=> Glycerone-phosphate + NADPH + H+ in the cytosol. sn-Glycerol-3-phosphate:NADP+ 2-oxidoreductase (EC 1.1.1.94), encoded by UNL38616.1 or UNL37932.1 or UNL38615.1.
- NAD + Glycerol-3-phosphate <=> NADH + H+ + Glycerone-phosphate in the cytosol. sn-Glycerol-3-phosphate:NAD+ 2-oxidoreductase (EC 1.1.1.8, 1.1.1.94), encoded by UNL38616.1 or UNL37932.1 or UNL38615.1.
- CTP + Glycerol-3-phosphate => PPi + CDPglycerol in the cytosol. CTP:sn-glycerol-3-phosphate cytidylyltransferase (EC 2.7.7.39), encoded by UNL37924.1.
- Glycerophosphoethanolamine + H2O => Aminoethanol + H+ + Glycerol-3-phosphate in the cytosol. sn-Glycero-3-phosphoethanolamine glycerophosphohydrolase (EC 3.1.4.2, 3.1.4.46), encoded by UNL37904.1.

Genes: UNL38616.1, UNL37932.1, UNL38615.1, UNL37904.1, UNL37924.1